Benzoate degradation in Escherichia coli B str REL606
Subsystem of AGORA2 Escherichia coli B str REL606, a genome-scale metabolic model of Escherichia coli B str REL606, version 2.01. It holds 3 reactions and 2 genes.

1. 3-oxoadipyl-CoA thiolase (3OXCOAT), EC 2.3.1.174
   CoA + 3-Oxoadipyl-CoA => Acetyl-CoA + Succinyl-CoA  (cytosol)

2. 1,2-dihydrodihydroxybenzoate dehydrogenase (BZDIOLDH), EC 1.3.1.25
   cis-1,2-dihydroxycyclohexa-3,5-diene-1-carboxylate + NAD+ => Catechol + CO2 + H+ + NADH  (cytosol)
   Genes: WP_000347664.1

3. benzoylformate carboxy-lyase (BZLFCL)
   Benzoylformate + H+ <=> Benzaldehyde + CO2  (cytosol)
   Genes: ECB_RS09345

Genes: WP_000347664.1, ECB_RS09345